Pathway: Degradation of aromatic compounds - Aminirod propionatiphilus
KEGG pathway aprp01220
Organism: Aminirod propionatiphilus (Prokaryotes > Bacteria > Synergistota > Aminirod)
The steps and any description are KEGG's general ones. This genome's genes are matched to them by orthology.
Class: Pathway map

Microorganisms are known to be capable of degrading diverse chemical substances including man-made chemicals in the environment that are mostly aromatic compounds. This diagram illustrates combination patterns of reaction modules for biodegradation of aromatic compounds, consisting of three main types of ring dihydroxylation modules, followed by meta- or ortho-cleavage modules, together with an optional preprocessing module for converting methyl group to carboxyl group on the aromatic ring.

Reactions:
2-Hydroxymuconate <=> gamma-Oxalocrotonate (R03966, EC 5.3.2.6). Catalysed by 4-oxalocrotonate tautomerase: KIH16_02515.
2-Hydroxy-5-methyl-cis,cis-muconate <=> 2-Oxo-5-methyl-cis-muconate (R05389, EC 5.3.2.6). Catalysed by 4-oxalocrotonate tautomerase: KIH16_02515.
1-Hydroxymethylnaphthalene => 1-Naphthaldehyde. 1-Hydroxymethylnaphthalene + NAD+ <=> 1-Naphthaldehyde + NADH + H+ (R06917, EC 1.1.1.1). Catalysed by alcohol dehydrogenase: KIH16_12150.
(2-Naphthyl)methanol => 2-Naphthaldehyde. (2-Naphthyl)methanol + NAD+ <=> 2-Naphthaldehyde + NADH + H+ (R06927, EC 1.1.1.1). Catalysed by alcohol dehydrogenase: KIH16_12150.
